One subsystem of AGORA2 Bacillus thuringiensis serovar thuringiensis str IS5056, a genome-scale metabolic model of Bacillus thuringiensis serovar thuringiensis str IS5056, version 2.01: 17 reactions and 27 genes.

1. aldehyde dehydrogenase (aminoacetaldehyde, nad[c]), EC 1.2.1.3
   Aminoacetaldehyde + Water + Nicotinamide adenine dinucleotide <-> Glycine + 2 proton + Nicotinamide adenine dinucleotide - reduced  (cytosol)
   Genes: H175_RS17710 or H175_RS06460

2. 2-Oxogluterate synthase, EC 1.2.4.2, 1.8.1.4, 2.3.1.61
   Carbon dioxide + Nicotinamide adenine dinucleotide - reduced + Succinyl-CoA -> 2-Oxoglutarate + Coenzyme A + Nicotinamide adenine dinucleotide  (cytosol)
   Genes: (H175_RS06345 or H175_RS32580) or H175_RS06340

3. alcohol dehydrogenase (glycerol), EC 1.1.1.1
   D-Glyceraldehyde + proton + Nicotinamide adenine dinucleotide - reduced <-> Glycerol + Nicotinamide adenine dinucleotide  (cytosol)
   Genes: H175_RS13470 or H175_RS22075 or H175_RS11240

4. alcohol dehydrogenase (butanol), EC 1.1.1.-
   butanol + Nicotinamide adenine dinucleotide <-> Butanal + proton + Nicotinamide adenine dinucleotide - reduced  (cytosol)
   Genes: H175_RS18495 and unknown gene

5. L-Lactate dehydrogenase, irreversible
   2 Ferricytochrome c + L-lactate -> 2 Ferrocytochrome C + 2 proton + Pyruvate  (cytosol)
   Genes: H175_RS25520 or H175_RS24635 or H175_RS09725

6. pyruvate formate lyase, EC 2.3.1.54
   Coenzyme A + Pyruvate -> Acetyl-CoA + Formate  (cytosol)
   Genes: H175_RS02425 or H175_RS02430

7. acetaldehyde dehydrogenase (acetylating), EC 1.2.1.10
   Acetaldehyde + Coenzyme A + Nicotinamide adenine dinucleotide <-> Acetyl-CoA + proton + Nicotinamide adenine dinucleotide - reduced  (cytosol)
   Genes: H175_RS22075

8. Acetyl-CoA:carbon-dioxide ligase (ADP-forming), EC 6.4.1.2
   Acetyl-CoA + Carboxybiotin-carboxyl-carrier protein -> Holocarboxylase (biotin covalent bound to Lys residue of apoC) + Malonyl-CoA  (cytosol)
   Genes: (H175_RS15170 or H175_RS23235) and H175_RS23240

9. phosphotransacetylase, EC 2.3.1.8
   Acetyl-CoA + hydrogenphosphate <-> Acetyl phosphate + Coenzyme A  (cytosol)
   Genes: H175_RS27355

10. acetate kinase, EC 2.7.2.1
   Acetate + ATP <-> Acetyl phosphate + ADP  (cytosol)
   Genes: H175_RS23420

11. pyruvate oxidase, EC 1.2.2.2
   Water + Pyruvate + Ubiquinone-8 -> Acetate + Carbon dioxide + Ubiquinol-8  (cytosol)
   Genes: H175_RS11765

12. pyruvate decarboxylase, EC 4.1.1.1
   proton + Pyruvate -> Acetaldehyde + Carbon dioxide  (cytosol)
   Genes: H175_RS12260

13. L-Lactate dehydrogenase (ubiquinone), EC 1.1.2.3
   L-lactate + Ubiquinone-8 -> Pyruvate + Ubiquinol-8  (cytosol)
   Genes: H175_RS24635 or H175_RS25520 or H175_RS09725

14. L-Lactate dehydrogenase (menaquinone), EC 1.1.2.3
   L-lactate + Menaquinone 8 -> Menaquinol 8 + Pyruvate  (cytosol)
   Genes: H175_RS25520 or H175_RS24635 or H175_RS09725

15. Malic Enzyme (NADP), EC 1.1.1.40
   L-malate + Nicotinamide adenine dinucleotide phosphate -> Carbon dioxide + Nicotinamide adenine dinucleotide phosphate - reduced + Pyruvate  (cytosol)
   Genes: H175_RS02865 or H175_RS23250

16. Methylglyoxal Synthase, EC 4.2.3.3
   Dihydroxyacetone phosphate -> methylglyoxal + hydrogenphosphate  (cytosol)
   Genes: H175_RS07685

17. Lactoylglutathione Lyase, EC 4.4.1.5
   Reduced glutathione + methylglyoxal -> (R)-S-lactoylglutathionate(1-)  (cytosol)
   Genes: H175_RS15815 or H175_RS04350 or H175_RS26445

Genes: H175_RS17710, H175_RS06460, H175_RS22075, H175_RS15170, H175_RS23235, H175_RS23240, H175_RS23420, H175_RS06345, H175_RS32580, H175_RS06340, H175_RS13470, H175_RS11240, H175_RS18495, H175_RS15815, H175_RS04350, H175_RS26445, H175_RS25520, H175_RS24635, H175_RS09725, H175_RS02865, H175_RS23250, H175_RS07685, H175_RS02425, H175_RS02430, H175_RS11765, H175_RS27355, H175_RS12260

Subsystem: Pyruvate metabolism